# Cobalamin transport and metabolism - Pseudomonas putida NBRC 14164
KEGG pathway ppun04980
Organism: Pseudomonas putida NBRC 14164 (Prokaryotes > Bacteria > other Gammaproteobacteria > Pseudomonas)
Genes are placed on KEGG's reference pathway by orthology. The organism may not use every step.
Class: Organismal Systems > Digestive system

## Interactions and regulation (reference wiring, genes placed by orthology)
PP4_08600 [MMAB] activates Cob(II)alamin by binding.

## Genes
PP4_08600: ATP--cob(I)alamin adenosyltransferase [K00798; EC 2.5.1.17]
metH (PP4_34400): methionine synthase [K00548; EC 2.1.1.13]
